One subsystem of Model Exported from COBRA Toolbox (emilpaulitz/PCM), a genome-scale metabolic model of an organism or community that the file does not name: 4 reactions and 6 genes.

- Adenosine 5-triphosphate + Glycine + 5-phospho-beta-D-ribosylaminium => Adenosine 5-diphosphate + Orthophosphate + H+, proton + 5-phosphoribosylglycineamide in the chloroplast. PRAM_GAR lygase (EC 6.3.4.13), encoded by ATBay_0_1G18770. Rhea 17453, 17454; KEGG R04144; MetaNetX MNXR188698.
- Diphosphate, Pyrophosphate + Glutamate + 5-phospho-beta-D-ribosylaminium <=> H2O, water + Glutamine + 5-Phosphoribosyl 1-pyrophosphate in the chloroplast. 5-phosphoribosylamine:diphosphate phospho-alpha-D-ribosyltransferase (glutamate-amidating) (EC 2.4.2.14), encoded by ATBay_0_2G16790 or ATBay_0_4G41820 or ATBay_0_4G45840. Rhea 14905, 14906; KEGG R01072; MetaNetX MNXR188137.
- H2O, water + Adenosine 5-triphosphate + Glutamine + 5-phosphoribosyl-formylglycinamide => Adenosine 5-diphosphate + Orthophosphate + Glutamate + H+, proton + 5-phosphoribosyl-N-formyl glycineamidine in the chloroplast. FGAM_L-glutamate amido-ligase (EC 6.3.5.3), encoded by ATBay_0_1G66930. Rhea 17129, 17130; KEGG R04463; MetaNetX MNXR165854.
- Adenosine 5-triphosphate + 5-phosphoribosyl-N-formyl glycineamidine => Adenosine 5-diphosphate + Orthophosphate + H+, proton + 5-Aminoimidazole ribonucleotide in the chloroplast. 2-Formamido-5-phospo-ribosyl acetamide cyclo-ligase (EC 6.3.3.1), encoded by ATBay_0_3G50840. Rhea 23032, 23033; KEGG R04208; MetaNetX MNXR108734.

Genes: ATBay_0_2G16790, ATBay_0_4G41820, ATBay_0_4G45840, ATBay_0_1G66930, ATBay_0_3G50840, ATBay_0_1G18770

Subsystem: MetaCyc:5-aminoimidazole ribonucleotide biosynthesis I